Reactions with no subsystem in Bilophila sp 4 1 30
Subsystem of AGORA2 Bilophila sp 4 1 30, a genome-scale metabolic model of Bilophila sp 4 1 30, version 2.01. It holds 21 reactions and 6 genes.

1. ATP synthase (four protons for one ATP), periplasmatic
   ADP [cytosol] + 4 proton [periplasm] + hydrogenphosphate [cytosol] => ATP [cytosol] + Water [cytosol] + 3 proton [cytosol]

2. Cytochrome-c reductase (menaquinol 7: 3 protons), periplasmatic
   2 Ferricytochrome c [cytosol] + proton [cytosol] + Menaquinol 7 [cytosol] <=> 2 Ferrocytochrome C [cytosol] + 3 proton [periplasm] + Menaquinone 7 [cytosol]

3. Cytochrome c nitrite reductase, EC 1.7.2.2
   6 Ferricytochrome c + 2 Water + Ammonium <=> 6 Ferrocytochrome C + 8 proton + Nitrite  (cytosol)
   Genes: HMPREF0178_RS11025
   MetaNetX MNXR93873

4. cytochrome oxidase bd (ubiquinol-8: 2 protons), periplasmatic
   2 proton [cytosol] + 0.5 O2 [cytosol] + Ubiquinol-8 [cytosol] => Water [cytosol] + 2 proton [periplasm] + Ubiquinone-8 [cytosol]

5. formate dehydrogenase (quinone-8: 2 protons), periplasmatic
   Formate [cytosol] + 3 proton [cytosol] + Ubiquinone-8 [cytosol] => Carbon dioxide [cytosol] + 2 proton [periplasm] + Ubiquinol-8 [cytosol]

6. hydrogenase (ubiquinone-8: 2 protons), periplasmatic
   Hydrogen [cytosol] + 2 proton [cytosol] + Ubiquinone-8 [cytosol] => 2 proton [periplasm] + Ubiquinol-8 [cytosol]

7. NADH dehydrogenase (ubiquinone-8 ), EC 1.6.5.3
   proton + Nicotinamide adenine dinucleotide - reduced + Ubiquinone-8 => Nicotinamide adenine dinucleotide + Ubiquinol-8  (cytosol)
   Genes: HMPREF0178_RS10250
   MetaNetX MNXR83430

8. Nitrate reductase (Ubiquinol-8), periplasmatic
   2 proton [cytosol] + Nitrate [cytosol] + Ubiquinol-8 [cytosol] => Water [cytosol] + 2 proton [periplasm] + Nitrite [cytosol] + Ubiquinone-8 [cytosol]

9. cytochrome oxidase bd (menaquinol-8: 2 protons), periplasmatic
   2 proton [cytosol] + Menaquinol 8 [cytosol] + 0.5 O2 [cytosol] => Water [cytosol] + 2 proton [periplasm] + Menaquinone 8 [cytosol]

10. Hydrogenase (menaquinone8: 2 protons), periplasmatic
   Hydrogen [cytosol] + 2 proton [cytosol] + Menaquinone 8 [cytosol] => 2 proton [periplasm] + Menaquinol 8 [cytosol]

11. Dimethyl sulfoxide reductase (Menaquinol 8), EC 1.8.5.3
   Dimethyl sulfoxide + Menaquinol 8 => Dimethyl sulfide + Water + Menaquinone 8  (cytosol)
   Genes: HMPREF0178_RS02585 and HMPREF0178_RS02595 and HMPREF0178_RS02590
   MetaNetX MNXR26703

12. NADH dehydrogenase (menaquinone-8 & 0 protons), EC 1.6.5.3
   proton + Menaquinone 8 + Nicotinamide adenine dinucleotide - reduced => Menaquinol 8 + Nicotinamide adenine dinucleotide  (cytosol)
   Genes: HMPREF0178_RS10250
   MetaNetX MNXR83428

13. Nitrate reductase (Menaquinol-8), periplasmatic
   2 proton [cytosol] + Menaquinol 8 [cytosol] + Nitrate [cytosol] => Water [cytosol] + 2 proton [periplasm] + Menaquinone 8 [cytosol] + Nitrite [cytosol]

14. bio1
   0.0030965 10-Formyltetrahydrofolate + 0.0030965 2-Demethylmenaquinone 8 + 0.0030965 5-Methyltetrahydrofolate + 0.0030965 acyl carrier protein + 0.025011 Peptidoglycan polymer (n subunits) + 0.0030965 Adenosylcobalamin + 0.42793 L-alanine + 0.0030965 S-Adenosyl-L-methionine + 0.2467 L-arginine + 0.20083 L-asparagine + 0.20083 L-aspartate + 40.1102 ATP + 0.0030965 calcium(2+) + 0.0030965 Chloride + 0.010648 cardiolipin (tetraoctadecanoyl, n-C18:0) + 0.010648 cardiolipin (14-methyl-hexadecanoyl, anteiso-C17) + 0.010648 cardiolipin (15-methyl-hexadecanoyl, iso-C17) + 0.0030965 Coenzyme A + 0.0030965 Co2+ + 0.025011 core oligosaccharide lipid A + 0.084104 CTP + 0.0030965 Cu2+ + 0.076147 L-cysteine + 0.012591 dATP + 0.019447 dCTP + 0.019447 dGTP + DNA replication + 0.02504 dTDP-L-rhamnose + 0.012591 dTTP + 0.0030965 Flavin adenine dinucleotide oxidized + 0.0030965 Fe2+ + 0.0030965 Fe3+ + 0.21909 L-glutamine + 0.21909 L-glutamate + 0.50987 Glycine + 0.0030965 Reduced glutathione + 0.13541 GTP + 35.5403 Water + 0.079264 L-histidine + 0.2418 L-isoleucine + 0.0030965 potassium + 0.02504 KDO(2)-lipid IV(A) with laurate + 0.37539 L-leucine + 0.28544 L-lysine + 0.1278 L-methionine + 0.0030965 magnesium + 0.0030965 Mn2+ + 0.0030965 Menaquinone 8 + 0.0030965 Nicotinamide adenine dinucleotide + 0.0030965 Nicotinamide adenine dinucleotide phosphate + 0.010648 phosphatidylethanolamine (dioctadecanoyl, n-C18:0) + 0.010648 Phosphatidylethanolamine (14-methyl-hexadecanoyl, anteiso-C17) + 0.010648 Phosphatidylethanolamine (15-methyl-hexadecanoyl, iso-C17) + 0.010648 Phosphatidylglycerol (dioctadecanoyl, n-C18:0) + 0.010648 Phosphatidylglycerol (14-methyl-hexadecanoyl, anteiso-C17) + 0.010648 Phosphatidylglycerol (15-methyl-hexadecanoyl, iso-C17) + 0.15452 L-phenylalanine + 0.0030965 Protoheme + 0.18435 L-proline + Protein biosynthesis + 0.0030965 Putrescine + 0.0030965 Pyridoxal 5-phosphate + 0.0030965 Ubiquinone-8 + 0.0030965 Riboflavin + RNA transcription + 0.17946 L-serine + 0.0030965 Siroheme + 0.0030965 sulfate + 0.0030965 Spermidine + 0.0030965 5,6,7,8-Tetrahydrofolate + 0.0030965 Thiamine diphosphate + 0.21107 L-threonine + 0.047202 L-tryptophan + 0.12068 L-tyrosine + 0.025011 Undecaprenyl diphosphate + 0.090832 UTP + 0.35223 L-valine + 0.0030965 Zinc => 0.025011 Peptidoglycan polymer (n-1 subunits) + 40 ADP + 0.0030965 apoprotein + Produced biomass + 0.0030965 Cobinamide + 0.0030965 5,6-Dimethylbenzimidazole + 40 proton + 39.9969 hydrogenphosphate + 0.48459 Diphosphate  (cytosol)

15. Trimethylamine N-oxide reductase (menaquinol 8), EC 1.6.6.9
   proton + Menaquinol 8 + Trimethylamine N-oxide => Water + Menaquinone 8 + trimethylamine  (cytosol)
   Genes: HMPREF0178_RS02585 and HMPREF0178_RS02595 and HMPREF0178_RS02590
   MetaNetX MNXR26708

16. Trimethylamine N-oxide reductase menaquinol 8 (extracellular) irreversible, periplasmatic
   proton [periplasm] + Menaquinol 8 [cytosol] + Trimethylamine N-oxide [periplasm] => Water [periplasm] + Menaquinone 8 [cytosol] + trimethylamine [periplasm]

17. Trimethylamine N-oxide reductase demethylmenaquinol 8 (extracellular), periplasmatic
   2-Demethylmenaquinol 8 [cytosol] + proton [periplasm] + Trimethylamine N-oxide [periplasm] <=> 2-Demethylmenaquinone 8 [cytosol] + Water [periplasm] + trimethylamine [periplasm]

18. Hydrogenase (Demethylmenaquinone-8: 2 protons), EC 1.12.99.6
   2-Demethylmenaquinone 8 + Hydrogen => 2-Demethylmenaquinol 8  (cytosol)
   Genes: HMPREF0178_RS01695 and unknown gene
   MetaNetX MNXR69268

19. Dimethyl sulfoxide reductase (Demethylmenaquinol 8), EC 1.8.5.3
   2-Demethylmenaquinol 8 + Dimethyl sulfoxide => 2-Demethylmenaquinone 8 + Dimethyl sulfide + Water  (cytosol)
   Genes: HMPREF0178_RS02590 and HMPREF0178_RS02595 and HMPREF0178_RS02585
   MetaNetX MNXR26772

20. NADH dehydrogenase (demethylmenaquinone-8 & 0 protons), EC 1.6.5.3
   2-Demethylmenaquinone 8 + proton + Nicotinamide adenine dinucleotide - reduced => 2-Demethylmenaquinol 8 + Nicotinamide adenine dinucleotide  (cytosol)
   Genes: HMPREF0178_RS10250
   MetaNetX MNXR26765

21. Trimethylamine N-oxide reductase (demethylmenaquinol 8), EC 1.6.6.9
   2-Demethylmenaquinol 8 + proton + Trimethylamine N-oxide => 2-Demethylmenaquinone 8 + Water + trimethylamine  (cytosol)
   Genes: HMPREF0178_RS02595 and HMPREF0178_RS02590 and HMPREF0178_RS02585
   MetaNetX MNXR26771